# Cardiolipin Biosynthesis CL(12:0/i-12:0/14:0/25:0) (PW268849)

Organism: Mus musculus
Category: Metabolic
Propagated by homology from PW194359

## Description
Cardiolipin (CL) is an important component of the inner mitochondrial membrane where it constitutes about 20% of the total lipid composition. It is essential for the optimal function of numerous enzymes that are involved in mitochondrial energy metabolism (Wikipedia). Cardiolipin biosynthesis occurs mainly in the mitochondria, but there also exists an alternative synthesis route for CDP-diacylglycerol that takes place in the endoplasmic reticulum. This second route may supplement this pathway. All membrane-localized enzymes are coloured dark green in the image. First, dihydroxyacetone phosphate (or glycerone phosphate) from glycolysis is used by the cytosolic enzyme glycerol-3-phosphate dehydrogenase [NAD(+)] to synthesize sn-glycerol 3-phosphate. Second, the mitochondrial outer membrane enzyme glycerol-3-phosphate acyltransferase esterifies an acyl-group to the sn-1 position of sn-glycerol 3-phosphate to form 1-acyl-sn-glycerol 3-phosphate (lysophosphatidic acid or LPA). Third, the enzyme 1-acyl-sn-glycerol-3-phosphate acyltransferase converts LPA into phosphatidic acid (PA or 1,2-diacyl-sn-glycerol 3-phosphate) by esterifying an acyl-group to the sn-2 position of the glycerol backbone. PA is then transferred to the inner mitochondrial membrane to continue cardiolipin synthesis. Fourth, magnesium-dependent phosphatidate cytidylyltransferase catalyzes the conversion of PA into CDP-diacylglycerol. Fifth, CDP-diacylglycerol--glycerol-3-phosphate 3-phosphatidyltransferase synthesizes phosphatidylglycerophosphate (PGP). Sixth, phosphatidylglycerophosphatase and protein-tyrosine phosphatase dephosphorylates PGP to form phosphatidylglycerol (PG). Last, cardiolipin synthase catalyzes the synthesis of cardiolipin by transferring a phosphatidyl group from a second CDP-diacylglycerol to PG. It requires a divalent metal cation cofactor.

## Proteins
Glycerol-3-phosphate dehydrogenase [NAD(+)], cytoplasmic (Gpd1, P13707); Glycerol-3-phosphate dehydrogenase [NAD(+)], cytoplasmic (Gpd1, Q5DTS5); 1-Acyl-sn-glycerol-3-phosphate acyltransferase epsilon (Agpat5, Q9D1E8); 1-acyl-sn-glycerol-3-phosphate acyltransferase epsilon (Agpat5, Q8CGN6); Phosphatidate cytidylyltransferase 2 (Cds2, Q99L43); Phosphatidate cytidylyltransferase 2 (Cds2, Q6NSU1); CDP-diacylglycerol--glycerol-3-phosphate 3-phosphatidyltransferase, mitochondrial (Pgs1, Q8BHF7); CDP-diacylglycerol--glycerol-3-phosphate 3-phosphatidyltransferase, mitochondrial (Pgs1, Q8R4R7); Phosphatidylglycerophosphatase and protein-tyrosine phosphatase 1 (Ptpmt1, Q66GT5); Phosphatidylglycerophosphatase and protein-tyrosine phosphatase 1 (Ptpmt1, Q9D622); Glycerol-3-phosphate acyltransferase; Cardiolipin synthase

## Genes in the diagram
Gpam, Crls1

## Metabolites
Coenzyme A; Cytidine monophosphate; Cytidine triphosphate; Dihydroxyacetone phosphate; Glycerol 3-phosphate; Hydrogen Ion; Isododecanoyl-CoA; Lauroyl-CoA; LysoPA(12:0/0:0); NAD; NADH; PG(16:0/16:0); Phosphate; Pyrophosphate; Water

## Reactions among these elements
1. Dihydroxyacetone phosphate + NADH => Glycerol 3-phosphate + NAD; catalyst: Glycerol-3-phosphate dehydrogenase [NAD(+)], cytoplasmic (Gpd1)
2. Lauroyl-CoA + Glycerol 3-phosphate => Coenzyme A + LysoPA(12:0/0:0); catalyst: Glycerol-3-phosphate acyltransferase (Gpam), glycerol-3-phosphate acyltransferase